One subsystem of 341220.0 (lanl/friendlyNets), a genome-scale metabolic model of Lactonifactor longoviformis: 3 reactions.
The model file names no subsystems; reactions are grouped by the subsystem or pathway that their identifiers have in BiGG, VMH, KEGG or MetaCyc, so a group may be only a fragment of its pathway.

1. RXN-9277, EC 1.14.13.-
   NADPH + O2 + H+ + 3-Octaprenyl-4-hydroxybenzoate → 3,4-dihydroxy-5-all-trans-octaprenylbenzoate + H2O + NADP  (cytosol)

2. 3-octaprenyl-4,5-dihydroxybenzoate methyltransferase, EC 2.1.1.114
   S-Adenosyl-L-methionine + 3,4-dihydroxy-5-all-trans-octaprenylbenzoate → S-Adenosyl-homocysteine + H+ + 3-(3,7,11,15,19,23-octamethyltetracosa-2,6,10,14,18,22-hexaenyl) -4-hydroxy-5-methoxy-benzoic acid  (cytosol)

3. RXN-9283, EC 4.1.1.-
   3-(3,7,11,15,19,23-octamethyltetracosa-2,6,10,14,18,22-hexaenyl) -4-hydroxy-5-methoxy-benzoic acid + H+ → CO2 + 2-Octaprenyl-6-methoxyphenol  (cytosol)

Subsystem: ubiquinol-8 biosynthesis (eukaryotic)